AGORA2 Streptococcus pneumoniae 2080076: Cholesterol metabolism
Organism: Streptococcus pneumoniae 2080076
3 reactions and 2 genes.

- Dimethylallyl diphosphate + Isopentenyl diphosphate → Geranyl diphosphate + Diphosphate in the cytosol. Dimethylallyltranstransferase (EC 2.5.1.1), encoded by unknown gene and AMCSP16_RS08540 and unknown genes.
- Geranyl diphosphate + Isopentenyl diphosphate → Farnesyl diphosphate + Diphosphate in the cytosol. Geranyltranstransferase (EC 2.5.1.10), encoded by unknown gene and AMCSP16_RS08540 and unknown genes.
- Farnesyl diphosphate + Isopentenyl diphosphate → Diphosphate + trans,trans,cis-Geranylgeranyl diphosphate in the cytosol. Farnesyltranstransferase (Trans, Trans, Cis-Geranylgeranyl Diphosphate-Generating) (EC 2.5.1.-), encoded by AMCSP16_RS04470.

Genes: AMCSP16_RS08540, AMCSP16_RS04470